Taurine and hypotaurine metabolism in an organism or community that the file does not name
Subsystem of 1496.3082.PATRIC.KEGGprot.bhi (csbl/cdifficile_diet_interactions), a genome-scale metabolic model of an organism or community that the file does not name. It holds 3 reactions and 5 genes.
The model file names no subsystems; reactions are grouped by the subsystem or pathway that their identifiers have in BiGG, VMH, KEGG or MetaCyc, so a group may be only a fragment of its pathway.
Gene identifiers with a prefix, such as pdc:CDIF630_02124, appear to be sequence matches in KEGG and can belong to other species.

reaction | equation | compartment | EC | gene rule | PMID
Acetyl-Coa:Phosphate Acetyltransferase | Phosphate + Acetyl-CoA <=> Acetylphosphate + CoA | cytosol | 2.3.1.8 | pdc:CDIF630_02124 or cdc:CD196_2524 or rtg:NCTC13098_06494 | -
Acetate Kinase (Ec:2.7.2.1) | ATP + Acetate <=> ADP + Acetylphosphate | cytosol | 2.7.2.1, 2.7.2.15 | cdf:CD630_11750 | -
(5-L-Glutamyl)-Peptide:Taurine 5-Glutamyltransferase | Taurine + (5-L-Glutamyl)-peptide <=> 5-Glutamyl-taurine + Peptide | cytosol | 2.3.2.2 | cdf:CD630_15340 | -

Genes: pdc:CDIF630_02124, cdc:CD196_2524, rtg:NCTC13098_06494, cdf:CD630_15340, cdf:CD630_11750